# Cardiolipin Biosynthesis CL(13:0/14:0/18:0/i-18:0) (SMP0666285)

Organism: Rattus norvegicus
Category: Metabolite Pathway / Metabolic
Propagated by homology from SMP0225596

## Description
Cardiolipin (CL) is an important component of the inner mitochondrial membrane where it constitutes about 20% of the total lipid composition. It is essential for the optimal function of numerous enzymes that are involved in mitochondrial energy metabolism (Wikipedia). Cardiolipin biosynthesis occurs mainly in the mitochondria, but there also exists an alternative synthesis route for CDP-diacylglycerol that takes place in the endoplasmic reticulum. This second route may supplement this pathway. All membrane-localized enzymes are coloured dark green in the image. First, dihydroxyacetone phosphate (or glycerone phosphate) from glycolysis is used by the cytosolic enzyme glycerol-3-phosphate dehydrogenase [NAD(+)] to synthesize sn-glycerol 3-phosphate. Second, the mitochondrial outer membrane enzyme glycerol-3-phosphate acyltransferase esterifies an acyl-group to the sn-1 position of sn-glycerol 3-phosphate to form 1-acyl-sn-glycerol 3-phosphate (lysophosphatidic acid or LPA). Third, the enzyme 1-acyl-sn-glycerol-3-phosphate acyltransferase converts LPA into phosphatidic acid (PA or 1,2-diacyl-sn-glycerol 3-phosphate) by esterifying an acyl-group to the sn-2 position of the glycerol backbone. PA is then transferred to the inner mitochondrial membrane to continue cardiolipin synthesis. Fourth, magnesium-dependent phosphatidate cytidylyltransferase catalyzes the conversion of PA into CDP-diacylglycerol. Fifth, CDP-diacylglycerol--glycerol-3-phosphate 3-phosphatidyltransferase synthesizes phosphatidylglycerophosphate (PGP). Sixth, phosphatidylglycerophosphatase and protein-tyrosine phosphatase dephosphorylates PGP to form phosphatidylglycerol (PG). Last, cardiolipin synthase catalyzes the synthesis of cardiolipin by transferring a phosphatidyl group from a second CDP-diacylglycerol to PG. It requires a divalent metal cation cofactor.

## References
PMID 15057822, PMID 22673903, PMID 15489334, PMID 15632090